One subsystem of AGORA2 Streptococcus mutans TCI 169, a genome-scale metabolic model of Streptococcus mutans TCI 169, version 2.01: 108 reactions and 6 genes.

1. 10-methyl-undecanoyl-ACPmalonyl-[acyl-carrier-protein] C-acyltransferase (decarboxylating), EC 2.3.1.41
   10-methyl-undecanoyl-ACP + H+ + Malonyl-[acyl-carrier protein] -> 12-methyl-3-oxo-tridecanoyl-ACP + acyl carrier protein + CO2  (cytosol)
   Genes: K91_RS0107910 and K91_RS0107885

2. 12-methyl-3-oxo-tridecanoyl-ACPNADP+ oxidoreductase, EC 1.1.1.100
   12-methyl-3-oxo-tridecanoyl-ACP + H+ + NADPH <-> 12-methyl-3-hydroxy-tridecanoyl-ACP + NADP+  (cytosol)
   Genes: K91_RS0107890

3. 12-methyl-tridecanoyl-ACPmalonyl-[acyl-carrier-protein] C-acyltransferase (decarboxylating), EC 2.3.1.41
   12-methyl-tridecanoyl-ACP + H+ + Malonyl-[acyl-carrier protein] -> 14-methyl-3-oxo-pentadecanoyl-ACP + acyl carrier protein + CO2  (cytosol)
   Genes: K91_RS0107885 and K91_RS0107910

4. 14-methyl-3-oxo-pentadecanoyl-ACPNADP+ oxidoreductase, EC 1.1.1.100
   14-methyl-3-oxo-pentadecanoyl-ACP + H+ + NADPH <-> 14-methyl-3-hydroxy-pentadecanoyl-ACP + NADP+  (cytosol)
   Genes: K91_RS0107890

5. 2-methylpropionyl-ACPmalonyl-[acyl-carrier-protein] C-acyltransferase (decarboxylating), EC 2.3.1.41
   2-methylpropionyl-ACP,isobutyryl-ACP + H+ + Malonyl-[acyl-carrier protein] -> 4-methyl-3-oxo-pentanoyl-ACP + acyl carrier protein + CO2  (cytosol)
   Genes: K91_RS0107910 and K91_RS0107885

6. 4-methyl-3-oxo-pentanoyl-ACPNADP+ oxidoreductase, EC 1.1.1.100
   4-methyl-3-oxo-pentanoyl-ACP + H+ + NADPH <-> 4-methyl-3-hydroxy-pentanoyl-ACP + NADP+  (cytosol)
   Genes: K91_RS0107890

7. 3-methylbutanoyl-ACPmalonyl-[acyl-carrier-protein] C-acyltransferase (decarboxylating), EC 2.3.1.41
   3-methylbutanoyl-ACP,isovaleryl-ACP + H+ + Malonyl-[acyl-carrier protein] -> 5-methyl-3-oxo-hexanoyl-ACP + acyl carrier protein + CO2  (cytosol)
   Genes: K91_RS0107885 and K91_RS0107910

8. 5-methyl-3-oxo-hexanoyl-ACPNADP+ oxidoreductase, EC 1.1.1.100
   5-methyl-3-oxo-hexanoyl-ACP + H+ + NADPH <-> 5-methyl-3-hydroxy-hexanoyl-ACP + NADP+  (cytosol)
   Genes: K91_RS0107890

9. 5-methyl-3-hydroxy-hexanoyl-ACP hydro-lyase, EC 4.2.1.59
   5-methyl-3-hydroxy-hexanoyl-ACP -> 5-methyl-trans-hex-2-enoyl-ACP + H2O  (cytosol)

10. 5-methyl-trans-hex-2-enoyl-ACPNAD+ oxidoreductase (A-specific), EC 1.3.1.9
   5-methyl-trans-hex-2-enoyl-ACP + H+ + NADH -> 5-methyl-hexanoyl-ACP + NAD+  (cytosol)

11. 5-methyl-hexanoyl-ACPmalonyl-[acyl-carrier-protein] C-acyltransferase (decarboxylating), EC 2.3.1.41
   5-methyl-hexanoyl-ACP + H+ + Malonyl-[acyl-carrier protein] -> 7-methyl-3-oxo-octanoyl-ACP + acyl carrier protein + CO2  (cytosol)
   Genes: K91_RS0107885 and K91_RS0107910

12. 7-methyl-3-oxo-octanoyl-ACPNADP+ oxidoreductase, EC 1.1.1.100
   7-methyl-3-oxo-octanoyl-ACP + H+ + NADPH <-> 7-methyl-3-hydroxy-octanoyl-ACP + NADP+  (cytosol)
   Genes: K91_RS0107890

13. 7-methyl-3-hydroxy-octanoyl-ACP hydro-lyase, EC 4.2.1.59
   7-methyl-3-hydroxy-octanoyl-ACP -> 7-methyl-trans-oct-2-enoyl-ACP + H2O  (cytosol)

14. 7mtoct2eACP[c][e]:nad[c]P+ oxidoreductase (A-specific), EC 1.3.1.10
   7-methyl-trans-oct-2-enoyl-ACP + H+ + NADPH -> 7-methyl-octanoyl-ACP + NADP+  (cytosol)

15. 7-methyl-octanoyl-ACPmalonyl-[acyl-carrier-protein] C-acyltransferase (decarboxylating), EC 2.3.1.41
   7-methyl-octanoyl-ACP + H+ + Malonyl-[acyl-carrier protein] -> 9-methyl-3-oxo-decanoyl-ACP + acyl carrier protein + CO2  (cytosol)
   Genes: K91_RS0107885 and K91_RS0107910

16. 9-methyl-3-oxo-decanoyl-ACPNADP+ oxidoreductase, EC 1.1.1.100
   9-methyl-3-oxo-decanoyl-ACP + H+ + NADPH <-> 9-methyl-3-hydroxy-decanoyl-ACP + NADP+  (cytosol)
   Genes: K91_RS0107890

17. 9-methyl-3-hydroxy-decanoyl-ACP hydro-lyase, EC 4.2.1.59
   9-methyl-3-hydroxy-decanoyl-ACP -> 9-methyl-trans-dec-2-enoyl-ACP + H2O  (cytosol)

18. 9mtdec2eACP[c][e]:nad[c]P+ oxidoreductase (A-specific, EC 1.3.1.10
   9-methyl-trans-dec-2-enoyl-ACP + H+ + NADPH -> 9-methyl-decanoyl-ACP + NADP+  (cytosol)

19. 9-methyl-decanoyl-ACPmalonyl-[acyl-carrier-protein] C-acyltransferase (decarboxylating), EC 2.3.1.41
   9-methyl-decanoyl-ACP + H+ + Malonyl-[acyl-carrier protein] -> 11-methyl-3-oxo-dodecanoyl-ACP + acyl carrier protein + CO2  (cytosol)
   Genes: K91_RS0107885 and K91_RS0107910

20. 11-methyl-3-oxo-dodecanoyl-ACPNADP+ oxidoreductase, EC 1.1.1.100
   11-methyl-3-oxo-dodecanoyl-ACP + H+ + NADPH <-> 11-methyl-3-hydroxy-dodecanoyl-ACP + NADP+  (cytosol)
   Genes: K91_RS0107890

21. 11-methyl-3-hydroxy-dodecanoyl-ACP hydro-lyase, EC 4.2.1.59
   11-methyl-3-hydroxy-dodecanoyl-ACP -> 11-methyl-trans-dodec-2-enoyl-ACP + H2O  (cytosol)

22. 11mtddec2eACP[c][e]:nad[c]P+ oxidoreductase (A-specific), EC 1.3.1.10
   11-methyl-trans-dodec-2-enoyl-ACP + H+ + NADPH -> 11-methyl-dodecanoyl-ACP + NADP+  (cytosol)

23. 11-methyl-dodecanoyl-ACPmalonyl-[acyl-carrier-protein] C-acyltransferase (decarboxylating), EC 2.3.1.41
   11-methyl-dodecanoyl-ACP + H+ + Malonyl-[acyl-carrier protein] -> 13-methyl-3-oxo-tetra-decanoyl-ACP + acyl carrier protein + CO2  (cytosol)
   Genes: K91_RS0107910 and K91_RS0107885

24. 13-methyl-3-oxo-tetra-decanoyl-ACPNADP+ oxidoreductase, EC 1.1.1.100
   13-methyl-3-oxo-tetra-decanoyl-ACP + H+ + NADPH <-> 13-methyl-3-hydroxy-tetra-decanoyl-ACP + NADP+  (cytosol)
   Genes: K91_RS0107890

25. 13-methyl-3-hydroxy-tetra-decanoyl-ACP hydro-lyase, EC 4.2.1.59
   13-methyl-3-hydroxy-tetra-decanoyl-ACP -> 13-methyl-trans-tetra-dec-2-enoyl-ACP + H2O  (cytosol)

26. 13mtmrs2eACP[c][e]:nad[c]P+ oxidoreductase (A-specific), EC 1.3.1.10
   13-methyl-trans-tetra-dec-2-enoyl-ACP + H+ + NADPH -> 13-methyl-tetra-decanoyl-ACP + NADP+  (cytosol)

27. 13-methyl-tetra-decanoyl-ACPmalonyl-[acyl-carrier-protein] C-acyltransferase (decarboxylating), EC 2.3.1.41
   13-methyl-tetra-decanoyl-ACP + H+ + Malonyl-[acyl-carrier protein] -> 15-methyl-3-oxo-hexa-decanoyl-ACP + acyl carrier protein + CO2  (cytosol)
   Genes: K91_RS0107910 and K91_RS0107885

28. 15-methyl-3-oxo-hexa-decanoyl-ACPNADP+ oxidoreductase, EC 1.1.1.100
   15-methyl-3-oxo-hexa-decanoyl-ACP + H+ + NADPH <-> 15-methyl-3-hydroxy-hexa-decanoyl-ACP + NADP+  (cytosol)
   Genes: K91_RS0107890

29. 15-methyl-3-hydroxy-hexa-decanoyl-ACP hydro-lyase, EC 4.2.1.59
   15-methyl-3-hydroxy-hexa-decanoyl-ACP -> 15-methyl-trans-hexa-dec-2-enoyl-ACP + H2O  (cytosol)

30. 15mtpalm2eACP[c][e]:nad[c]P+ oxidoreductase (A-specific), EC 1.3.1.10
   15-methyl-trans-hexa-dec-2-enoyl-ACP + H+ + NADPH -> 15-methyl-hexa-decanoyl-ACP + NADP+  (cytosol)

31. 4-methyl-3-oxo-hexanoyl-ACPmalonyl-[acyl-carrier-protein] C-acyltransferase (decarboxylating), EC 2.3.1.41
   2-methylbutanoyl-ACP,2-methylbutyryl-ACP + H+ + Malonyl-[acyl-carrier protein] -> 4-methyl-3-oxo-hexanoyl-ACP + acyl carrier protein + CO2  (cytosol)
   Genes: K91_RS0107885 and K91_RS0107910

32. 4-methyl-3-oxo-hexanoyl-ACPNADP+ oxidoreductase, EC 1.1.1.100
   4-methyl-3-oxo-hexanoyl-ACP + H+ + NADPH <-> 4-methyl-3-hydroxy-hexanoyl-ACP + NADP+  (cytosol)
   Genes: K91_RS0107890

33. 4-methyl-3-hydroxy-hexanoyl-ACP hydro-lyase, EC 4.2.1.59
   4-methyl-3-hydroxy-hexanoyl-ACP -> 4-methyl-trans-hex-2-enoyl-ACP + H2O  (cytosol)

34. 4mthex2eACP[c][e]:nad[c]P+ oxidoreductase (A-specific), EC 1.3.1.10
   4-methyl-trans-hex-2-enoyl-ACP + H+ + NADPH -> 4-methyl-hexanoyl-ACP + NADP+  (cytosol)

35. 4-methyl-hexanoyl-ACPmalonyl-[acyl-carrier-protein] C-acyltransferase (decarboxylating), EC 2.3.1.41
   4-methyl-hexanoyl-ACP + H+ + Malonyl-[acyl-carrier protein] -> 6-methyl-3-oxo-octanoyl-ACP + acyl carrier protein + CO2  (cytosol)
   Genes: K91_RS0107910 and K91_RS0107885

36. 6-methyl-3-oxo-octanoyl-ACPNADP+ oxidoreductase, EC 1.1.1.100
   6-methyl-3-oxo-octanoyl-ACP + H+ + NADPH <-> 6-methyl-3-hydroxy-octanoyl-ACP + NADP+  (cytosol)
   Genes: K91_RS0107890

37. 6-methyl-3-hydroxy-octanoyl-ACP hydro-lyase, EC 4.2.1.59
   6-methyl-3-hydroxy-octanoyl-ACP -> 6-methyl-trans-oct-2-enoyl-ACP + H2O  (cytosol)

38. 6-methyl-trans-oct-2-enoyl-ACPNAD+ oxidoreductase (A-specific), EC 1.3.1.9
   6-methyl-trans-oct-2-enoyl-ACP + H+ + NADH -> 6-methyl-octanoyl-ACP + NAD+  (cytosol)

39. 6-methyl-octanoyl-ACPmalonyl-[acyl-carrier-protein] C-acyltransferase (decarboxylating), EC 2.3.1.41
   6-methyl-octanoyl-ACP + H+ + Malonyl-[acyl-carrier protein] -> 8-methyl-3-oxo-decanoyl-ACP + acyl carrier protein + CO2  (cytosol)
   Genes: K91_RS0107910 and K91_RS0107885

40. 8-methyl-3-oxo-decanoyl-ACPNADP+ oxidoreductase, EC 1.1.1.100
   8-methyl-3-oxo-decanoyl-ACP + H+ + NADPH <-> 8-methyl-3-hydroxy-decanoyl-ACP + NADP+  (cytosol)
   Genes: K91_RS0107890

41. 8-methyl-3-hydroxy-decanoyl-ACP hydro-lyase, EC 4.2.1.59
   8-methyl-3-hydroxy-decanoyl-ACP -> 8-methyl-trans-dec-2-enoyl-ACP + H2O  (cytosol)

42. 8mtdec2eACP[c][e]:nad[c]P+ oxidoreductase (A-specific), EC 1.3.1.10
   8-methyl-trans-dec-2-enoyl-ACP + H+ + NADPH -> 8-methyl-decanoyl-ACP + NADP+  (cytosol)

43. 8-methyl-decanoyl-ACPmalonyl-[acyl-carrier-protein] C-acyltransferase (decarboxylating), EC 2.3.1.41
   8-methyl-decanoyl-ACP + H+ + Malonyl-[acyl-carrier protein] -> 10-methyl-3-oxo-dodecanoyl-ACP + acyl carrier protein + CO2  (cytosol)
   Genes: K91_RS0107885 and K91_RS0107910

44. 10-methyl-3-oxo-dodecanoyl-ACPNADP+ oxidoreductase, EC 1.1.1.100
   10-methyl-3-oxo-dodecanoyl-ACP + H+ + NADPH <-> 10-methyl-3-hydroxy-dodecanoyl-ACP + NADP+  (cytosol)
   Genes: K91_RS0107890

45. 10-methyl-3-hydroxy-dodecanoyl-ACP hydro-lyase, EC 4.2.1.59
   10-methyl-3-hydroxy-dodecanoyl-ACP -> 10-methyl-trans-dodec-2-enoyl-ACP + H2O  (cytosol)

46. 10-methyl-trans-dodec-2-enoyl-ACPNAD+ oxidoreductase (A-specific), EC 1.3.1.9
   10-methyl-trans-dodec-2-enoyl-ACP + H+ + NADH -> 10-methyl-dodecanoyl-ACP + NAD+  (cytosol)

47. 10-methyl-dodecanoyl-ACPmalonyl-[acyl-carrier-protein] C-acyltransferase (decarboxylating), EC 2.3.1.41
   10-methyl-dodecanoyl-ACP + H+ + Malonyl-[acyl-carrier protein] -> 12-methyl-3-oxo-tetra-decanoyl-ACP + acyl carrier protein + CO2  (cytosol)
   Genes: K91_RS0107910 and K91_RS0107885

48. 12-methyl-3-oxo-tetra-decanoyl-ACPNADP+ oxidoreductase, EC 1.1.1.100
   12-methyl-3-oxo-tetra-decanoyl-ACP + H+ + NADPH <-> 12-methyl-3-hydroxy-tetra-decanoyl-ACP + NADP+  (cytosol)
   Genes: K91_RS0107890

49. 12-methyl-3-hydroxy-tetra-decanoyl-ACP hydro-lyase, EC 4.2.1.59
   12-methyl-3-hydroxy-tetra-decanoyl-ACP -> 12-methyl-trans-tetra-dec-2-enoyl-ACP + H2O  (cytosol)

50. 12-methyl-trans-tetra-dec-2-enoyl-ACPNAD+ oxidoreductase (A-specific), EC 1.3.1.9
   12-methyl-trans-tetra-dec-2-enoyl-ACP + H+ + NADH -> 12-methyl-tetra-decanoyl-ACP + NAD+  (cytosol)

51. 12-methyl-tetra-decanoyl-ACPmalonyl-[acyl-carrier-protein] C-acyltransferase (decarboxylating), EC 2.3.1.41
   12-methyl-tetra-decanoyl-ACP + H+ + Malonyl-[acyl-carrier protein] -> 14-methyl-3-oxo-hexa-decanoyl-ACP + acyl carrier protein + CO2  (cytosol)
   Genes: K91_RS0107885 and K91_RS0107910

52. 14-methyl-3-oxo-hexa-decanoyl-ACPNADP+ oxidoreductase, EC 1.1.1.100
   14-methyl-3-oxo-hexa-decanoyl-ACP + H+ + NADPH <-> 14-methyl-3-hydroxy-hexa-decanoyl-ACP + NADP+  (cytosol)
   Genes: K91_RS0107890

53. 14-methyl-3-hydroxy-hexa-decanoyl-ACP hydro-lyase, EC 4.2.1.59
   14-methyl-3-hydroxy-hexa-decanoyl-ACP -> 14-methyl-trans-hexa-dec-2-enoyl-ACP + H2O  (cytosol)

54. 14mtpalm2eACP[c][e]:nad[c]P+ oxidoreductase (A-specific), EC 1.3.1.10
   14-methyl-trans-hexa-dec-2-enoyl-ACP + H+ + NADPH -> 14-methyl-hexa-decanoyl-ACP + NADP+  (cytosol)

55. 4-methyl-pentanoyl-ACPmalonyl-[acyl-carrier-protein] C-acyltransferase (decarboxylating), EC 2.3.1.41
   4-methyl-pentanoyl-ACP + H+ + Malonyl-[acyl-carrier protein] -> 6-methyl-3-oxo-heptanoyl-ACP + acyl carrier protein + CO2  (cytosol)
   Genes: K91_RS0107910 and K91_RS0107885

56. 6-methyl-3-oxo-heptanoyl-ACPNADP+ oxidoreductase, EC 1.1.1.100
   6-methyl-3-oxo-heptanoyl-ACP + H+ + NADPH <-> 6-methyl-3-hydroxy-heptanoyl-ACP + NADP+  (cytosol)
   Genes: K91_RS0107890

57. 6-methyl-heptanoyl-ACPmalonyl-[acyl-carrier-protein] C-acyltransferase (decarboxylating), EC 2.3.1.41
   6-methyl-heptanoyl-ACP + H+ + Malonyl-[acyl-carrier protein] -> 8-methyl-3-oxo-nonanoyl-ACP + acyl carrier protein + CO2  (cytosol)
   Genes: K91_RS0107910 and K91_RS0107885

58. 8-methyl-3-oxo-nonanoyl-ACPNADP+ oxidoreductase, EC 1.1.1.100
   8-methyl-3-oxo-nonanoyl-ACP + H+ + NADPH <-> 8-methyl-3-hydroxy-nonanoyl-ACP + NADP+  (cytosol)
   Genes: K91_RS0107890

59. 8-methyl-nonanoyl-ACPmalonyl-[acyl-carrier-protein] C-acyltransferase (decarboxylating), EC 2.3.1.41
   8-methyl-nonanoyl-ACP + H+ + Malonyl-[acyl-carrier protein] -> 10-methyl-3-oxo-undecanoyl-ACP + acyl carrier protein + CO2  (cytosol)
   Genes: K91_RS0107910 and K91_RS0107885

60. 10-methyl-3-oxo-undecanoyl-ACPNADP+ oxidoreductase, EC 1.1.1.100
   10-methyl-3-oxo-undecanoyl-ACP + H+ + NADPH <-> 10-methyl-3-hydroxy-undecanoyl-ACP + NADP+  (cytosol)
   Genes: K91_RS0107890

61. Fatty-Acid- Coenzyme A Ligase (Tetradecanoate), EC 6.2.1.3
   ATP + CoA + tetradecanoate (n-C14:0) -> AMP + Diphosphate + Tetradecanoyl-CoA (n-C14:0CoA)  (cytosol)
   Genes: K91_RS0106130

62. C160 Fatty Acid Activation, EC 6.2.1.3
   ATP + CoA + Hexadecanoate (n-C16:0) -> AMP + Palmitoyl-CoA (n-C16:0CoA) + Diphosphate  (cytosol)
   Genes: K91_RS0106130

63. Fatty-Acid- Coenzyme A Ligase (Hexadecenoate)
   ATP + CoA + Hexadecenoate (n-C16:1) <-> AMP + Hexadecenoyl-CoA (n-C16:1CoA) + Diphosphate  (cytosol)
   Genes: K91_RS0106130

64. C180 Fatty Acid Activation, EC 6.2.1.3
   ATP + CoA + octadecanoate (n-C18:0) -> AMP + Diphosphate + Stearoyl-CoA (n-C18:0CoA)  (cytosol)
   Genes: K91_RS0106130

65. C181 Fatty Acid Activation, EC 6.2.1.3
   ATP + CoA + octadecenoate (n-C18:1) -> AMP + Octadecenoyl-CoA (n-C18:1CoA) + Diphosphate  (cytosol)
   Genes: K91_RS0106130

66. fatty-acid--CoA ligase (ANTEISO15), EC 6.2.1.3
   ATP + CoA + Fatty acid (Anteiso-C15:0) <-> fa4coa,Anteiso-C15:0 CoA Anteisopentadecanoyl-CoA + AMP + Diphosphate  (cytosol)
   Genes: K91_RS0106130

67. fatty-acid--CoA ligase (ANTEISO17), EC 6.2.1.3
   ATP + CoA + Fatty acid (Anteiso-C17:0) <-> fa12coa,Anteiso-C17:0 CoA Anteisoheptadecanoyl-CoA + AMP + Diphosphate  (cytosol)
   Genes: K91_RS0106130

68. fatty-acid--CoA ligase (ISO14), EC 6.2.1.3
   ATP + CoA + Fatty acid (Iso-C14:0) <-> AMP + fa1coa,Iso-C14:0 CoA Isotetradecanoyl-CoA + Diphosphate  (cytosol)
   Genes: K91_RS0106130

69. fatty-acid--CoA ligase (ISO15), EC 6.2.1.3
   ATP + CoA + Fatty acid (Iso-C15:0) <-> AMP + fa3coa,Iso-C15:0 CoA Isopentadecanoyl-CoA + Diphosphate  (cytosol)
   Genes: K91_RS0106130

70. fatty-acid--CoA ligase (ISO16), EC 6.2.1.3
   ATP + CoA + Fatty acid (iso-C16:0) <-> AMP + fa6coa,Iso-C16:0 CoA Isohexadecanoyl-CoA + Diphosphate  (cytosol)
   Genes: K91_RS0106130

71. fatty-acid--CoA ligase (ISO17), EC 6.2.1.3
   ATP + CoA + Fatty acid (Iso-C17:0) <-> AMP + fa11coa, Iso-C17:0 CoA Isoheptadecanoyl-CoA + Diphosphate  (cytosol)
   Genes: K91_RS0106130

72. beta-ketoacyl-ACP synthase, EC 2.3.1.41
   Acetyl-ACP + H+ + Malonyl-[acyl-carrier protein] -> acyl carrier protein + Acetoacetyl-ACP + CO2  (cytosol)
   Genes: K91_RS0107910 and K91_RS0107885

73. 3-oxoacyl-[acyl-carrier-protein] reductase (n-C4:0), EC 1.1.1.100
   Acetoacetyl-ACP + H+ + NADPH <-> (3R)-3-Hydroxyacyl-[acyl-carrier protein] + NADP+  (cytosol)
   Genes: K91_RS0107890

74. 3-hydroxyacyl-[acyl-carrier-protein] dehydratase (n-C4:0), EC 4.2.1.59
   (3R)-3-Hydroxyacyl-[acyl-carrier protein] -> But-2-enoyl-[acyl-carrier protein] + H2O  (cytosol)

75. enoyl-[acyl-carrier-protein] reductase (NADH) (n-C4:0), EC 1.3.1.9
   But-2-enoyl-[acyl-carrier protein] + H+ + NADH -> Butyryl-ACP (n-C4:0ACP) + NAD+  (cytosol)

76. 3-oxoacyl-[acyl-carrier-protein] synthase (n-C6:0), EC 2.3.1.41
   Butyryl-ACP (n-C4:0ACP) + H+ + Malonyl-[acyl-carrier protein] -> 3-Oxohexanoyl-[acyl-carrier protein] + acyl carrier protein + CO2  (cytosol)
   Genes: K91_RS0107910 and K91_RS0107885

77. 3-oxoacyl-[acyl-carrier-protein] reductase (n-C6:0), EC 1.1.1.100
   3-Oxohexanoyl-[acyl-carrier protein] + H+ + NADPH <-> (R)-3-Hydroxyhexanoyl-[acyl-carrier protein] + NADP+  (cytosol)
   Genes: K91_RS0107890

78. 3-hydroxyacyl-[acyl-carrier-protein] dehydratase (n-C6:0), EC 4.2.1.59
   (R)-3-Hydroxyhexanoyl-[acyl-carrier protein] -> H2O + trans-Hex-2-enoyl-[acyl-carrier protein]  (cytosol)

79. enoyl-[acyl-carrier-protein] reductase (NADH) (n-C6:0), EC 1.3.1.9
   H+ + NADH + trans-Hex-2-enoyl-[acyl-carrier protein] -> Hexanoyl-ACP (n-C6:0ACP) + NAD+  (cytosol)

80. 3-oxoacyl-[acyl-carrier-protein] synthase (n-C8:0), EC 2.3.1.41
   H+ + Hexanoyl-ACP (n-C6:0ACP) + Malonyl-[acyl-carrier protein] -> 3-Oxooctanoyl-[acyl-carrier protein] + acyl carrier protein + CO2  (cytosol)
   Genes: K91_RS0107885 and K91_RS0107910

81. 3-oxoacyl-[acyl-carrier-protein] reductase (n-C8:0), EC 1.1.1.100
   3-Oxooctanoyl-[acyl-carrier protein] + H+ + NADPH <-> (R)-3-Hydroxyoctanoyl-[acyl-carrier protein] + NADP+  (cytosol)
   Genes: K91_RS0107890

82. 3-hydroxyacyl-[acyl-carrier-protein] dehydratase (n-C8:0), EC 4.2.1.59
   (R)-3-Hydroxyoctanoyl-[acyl-carrier protein] -> H2O + trans-Oct-2-enoyl-[acyl-carrier protein]  (cytosol)

83. enoyl-[acyl-carrier-protein] reductase (NADH) (n-C8:0), EC 1.3.1.9
   H+ + NADH + trans-Oct-2-enoyl-[acyl-carrier protein] -> NAD+ + Octanoyl-ACP (n-C8:0ACP)  (cytosol)

84. 3-oxoacyl-[acyl-carrier-protein] synthase (n-C10:0), EC 2.3.1.41
   H+ + Malonyl-[acyl-carrier protein] + Octanoyl-ACP (n-C8:0ACP) -> 3-Oxodecanoyl-[acyl-carrier protein] + acyl carrier protein + CO2  (cytosol)
   Genes: K91_RS0107910 and K91_RS0107885

85. 3-oxoacyl-[acyl-carrier-protein] reductase (n-C10:0), EC 1.1.1.100
   3-Oxodecanoyl-[acyl-carrier protein] + H+ + NADPH <-> (R)-3-Hydroxydecanoyl-[acyl-carrier protein] + NADP+  (cytosol)
   Genes: K91_RS0107890

86. 3-hydroxyacyl-[acyl-carrier-protein] dehydratase (n-C10:0), EC 4.2.1.59
   (R)-3-Hydroxydecanoyl-[acyl-carrier protein] -> H2O + trans-Dec-2-enoyl-[acyl-carrier protein]  (cytosol)

87. enoyl-[acyl-carrier-protein] reductase (NADH) (n-C10:0), EC 1.3.1.9
   H+ + NADH + trans-Dec-2-enoyl-[acyl-carrier protein] -> Decanoyl-ACP (n-C10:0ACP) + NAD+  (cytosol)

88. 3-oxoacyl-[acyl-carrier-protein] synthase (n-C12:0), EC 2.3.1.41
   Decanoyl-ACP (n-C10:0ACP) + H+ + Malonyl-[acyl-carrier protein] -> 3-Oxododecanoyl-[acyl-carrier protein] + acyl carrier protein + CO2  (cytosol)
   Genes: K91_RS0107910 and K91_RS0107885

89. 3-oxoacyl-[acyl-carrier-protein] reductase (n-C12:0), EC 1.1.1.100
   3-Oxododecanoyl-[acyl-carrier protein] + H+ + NADPH <-> (R)-3-Hydroxydodecanoyl-[acyl-carrier protein] + NADP+  (cytosol)
   Genes: K91_RS0107890

90. 3-hydroxyacyl-[acyl-carrier-protein] dehydratase (n-C12:0), EC 4.2.1.59
   (R)-3-Hydroxydodecanoyl-[acyl-carrier protein] -> H2O + trans-Dodec-2-enoyl-[acyl-carrier protein]  (cytosol)

91. enoyl-[acyl-carrier-protein] reductase (NADH) (n-C12:0), EC 1.3.1.9
   H+ + NADH + trans-Dodec-2-enoyl-[acyl-carrier protein] -> Dodecanoyl-ACP (n-C12:0ACP) + NAD+  (cytosol)

92. 3-oxoacyl-[acyl-carrier-protein] synthase (n-C14:0), EC 2.3.1.41
   Dodecanoyl-ACP (n-C12:0ACP) + H+ + Malonyl-[acyl-carrier protein] -> 3-Oxotetradecanoyl-[acyl-carrier protein] + acyl carrier protein + CO2  (cytosol)
   Genes: K91_RS0107885 and K91_RS0107910

93. 3-oxoacyl-[acyl-carrier-protein] reductase (n-C14:0), EC 1.1.1.100
   3-Oxotetradecanoyl-[acyl-carrier protein] + H+ + NADPH <-> (R)-3-Hydroxytetradecanoyl-[acyl-carrier protein] + NADP+  (cytosol)
   Genes: K91_RS0107890

94. 3-hydroxyacyl-[acyl-carrier-protein] dehydratase (n-C14:0), EC 4.2.1.59
   (R)-3-Hydroxytetradecanoyl-[acyl-carrier protein] -> H2O + trans-Tetradec-2-enoyl-[acyl-carrier protein]  (cytosol)

95. enoyl-[acyl-carrier-protein] reductase (NADH) (n-C14:0), EC 1.3.1.9
   H+ + NADH + trans-Tetradec-2-enoyl-[acyl-carrier protein] -> Myristoyl-ACP (n-C14:0ACP) + NAD+  (cytosol)

96. 3-oxoacyl-[acyl-carrier-protein] synthase (n-C16:0), EC 2.3.1.41
   H+ + Malonyl-[acyl-carrier protein] + Myristoyl-ACP (n-C14:0ACP) -> 3-Oxohexadecanoyl-[acyl-carrier protein] + acyl carrier protein + CO2  (cytosol)
   Genes: K91_RS0107910 and K91_RS0107885

97. 3-oxoacyl-[acyl-carrier-protein] reductase (n-C16:0), EC 1.1.1.100
   3-Oxohexadecanoyl-[acyl-carrier protein] + H+ + NADPH <-> R-3-hydroxypalmitoyl-[acyl-carrier protein] + NADP+  (cytosol)
   Genes: K91_RS0107890

98. 3-hydroxyacyl-[acyl-carrier-protein] dehydratase (n-C16:0), EC 4.2.1.59
   R-3-hydroxypalmitoyl-[acyl-carrier protein] -> H2O + trans-Hexadec-2-enoyl-[acyl-carrier protein]  (cytosol)

99. enoyl-[acyl-carrier-protein] reductase (NADH) (n-C16:0), EC 1.3.1.9
   H+ + NADH + trans-Hexadec-2-enoyl-[acyl-carrier protein] -> NAD+ + Palmitoyl-ACP (n-C16:0ACP)  (cytosol)

100. 3-oxoacyl-[acyl-carrier-protein] synthase (n-C18:0), EC 2.3.1.41
   H+ + Malonyl-[acyl-carrier protein] + Palmitoyl-ACP (n-C16:0ACP) -> 3-Oxooctadecanoyl-[acyl-carrier protein] + acyl carrier protein + CO2  (cytosol)
   Genes: K91_RS0107885 and K91_RS0107910

101. 3-oxoacyl-[acyl-carrier-protein] reductase (n-C18:0), EC 1.1.1.100
   3-Oxooctadecanoyl-[acyl-carrier protein] + H+ + NADPH <-> (R)-3-Hydroxyoctadecanoyl-[acyl-carrier protein] + NADP+  (cytosol)
   Genes: K91_RS0107890

102. 3-hydroxyacyl-[acyl-carrier-protein] dehydratase (n-C18:0), EC 4.2.1.59
   (R)-3-Hydroxyoctadecanoyl-[acyl-carrier protein] -> H2O + trans-octadec-2-enoyl-[acyl-carrier protein]  (cytosol)

103. enoyl-[acyl-carrier-protein] reductase (NADH) (n-C18:0), EC 1.3.1.9
   H+ + NADH + trans-octadec-2-enoyl-[acyl-carrier protein] -> NAD+ + Octadecanoyl-ACP (n-C18:0ACP)  (cytosol)

104. Palmitoyl Coenzyme A Hydrolase
   docosanoylcoa + H2O <-> CoA + Behenic acid + H+  (cytosol)
   Genes: WP_002263487.1 or K91_RS0100575

105. Palmitoyl Coenzyme A Hydrolase, EC 3.1.2.2
   H2O + tetracosanoyl-CoA (n-C24:0CoA) <-> CoA + H+ + lignocerate  (cytosol)
   Genes: K91_RS0100575 or WP_002263487.1

106. RE3237
   H2O + nervonyl coenzyme A <-> CoA + H+ + nervonate  (cytosol)
   Genes: K91_RS0100575 or WP_002263487.1

107. RE3238
   11-cis-eicosenoyl-CoA + H2O <-> Eicosenoic acid + CoA + H+  (cytosol)
   Genes: K91_RS0100575 or WP_002263487.1

108. RE3239
   cis-13-docosenoyl-CoA + H2O <-> CoA + docosenoic acid (C22:1) + H+  (cytosol)
   Genes: K91_RS0100575 or WP_002263487.1

Genes: K91_RS0107890, K91_RS0107910, K91_RS0107885, K91_RS0106130, WP_002263487.1, K91_RS0100575

Subsystem: Fatty acid synthesis